phosphopantothenate biosynthesis III (archaebacteria) in Stanieria cyanosphaera
Subsystem of Stanieria-Cyanosphaera (paromita98/RECONSTRUCTION-OF-GENOME-SCALE-METABOLIC-MODEL), a genome-scale metabolic model of Stanieria cyanosphaera. It holds 3 reactions and 2 genes.

- Formaldehyde + 3-Methyl-2-oxobutanoate => 2-Dehydropantoate in the cytosol. 2-dehydropantoate formaldehyde-lyase (3-methyl-2-oxobutanoate-forming) (EC 2.1.2.11), encoded by NC_019748_1_4300835_4301605.
- H2O + 5-10-Methylenetetrahydrofolate + 3-Methyl-2-oxobutanoate <=> Tetrahydrofolate + 2-Dehydropantoate in the cytosol. 5,10-Methylenetetrahydrofolate:3-methyl-2-oxobutanoate hydroxymethyltransferase (EC 2.1.2.11), encoded by NC_019748_1_4300835_4301605.
- ATP + beta-Alanine + (2R)-2-hydroxy-3,3-dimethyl-4-(phosphonatooxy)butanoate => PPi + 2 H+ + AMP + 4-phosphopantothenate in the cytosol. (R)-4-phosphopantoate:beta-alanine ligase (AMP-forming) (EC 6.3.2.36), encoded by NC_019748_1_4052243_4050717.

Genes: NC_019748_1_4300835_4301605, NC_019748_1_4052243_4050717